Cardiolipin Biosynthesis CL(14:0/i-17:0/i-24:0/i-24:0) (SMP0278360)

Organism: Mus musculus
Category: Metabolite Pathway / Metabolic

Description
Cardiolipin (CL) is an important component of the inner mitochondrial membrane where it constitutes about 20% of the total lipid composition. It is essential for the optimal function of numerous enzymes that are involved in mitochondrial energy metabolism (Wikipedia). Cardiolipin biosynthesis occurs mainly in the mitochondria, but there also exists an alternative synthesis route for CDP-diacylglycerol that takes place in the endoplasmic reticulum. This second route may supplement this pathway. All membrane-localized enzymes are coloured dark green in the image. First, dihydroxyacetone phosphate (or glycerone phosphate) from glycolysis is used by the cytosolic enzyme glycerol-3-phosphate dehydrogenase [NAD(+)] to synthesize sn-glycerol 3-phosphate. Second, the mitochondrial outer membrane enzyme glycerol-3-phosphate acyltransferase esterifies an acyl-group to the sn-1 position of sn-glycerol 3-phosphate to form 1-acyl-sn-glycerol 3-phosphate (lysophosphatidic acid or LPA). Third, the enzyme 1-acyl-sn-glycerol-3-phosphate acyltransferase converts LPA into phosphatidic acid (PA or 1,2-diacyl-sn-glycerol 3-phosphate) by esterifying an acyl-group to the sn-2 position of the glycerol backbone. PA is then transferred to the inner mitochondrial membrane to continue cardiolipin synthesis. Fourth, magnesium-dependent phosphatidate cytidylyltransferase catalyzes the conversion of PA into CDP-diacylglycerol. Fifth, CDP-diacylglycerol--glycerol-3-phosphate 3-phosphatidyltransferase synthesizes phosphatidylglycerophosphate (PGP). Sixth, phosphatidylglycerophosphatase and protein-tyrosine phosphatase dephosphorylates PGP to form phosphatidylglycerol (PG). Last, cardiolipin synthase catalyzes the synthesis of cardiolipin by transferring a phosphatidyl group from a second CDP-diacylglycerol to PG. It requires a divalent metal cation cofactor.

Proteins
Glycerol-3-phosphate dehydrogenase [NAD(+)], cytoplasmic (Gpd1, P13707); Glycerol-3-phosphate dehydrogenase [NAD(+)], cytoplasmic (Gpd1, Q5DTS5); 1-Acyl-sn-glycerol-3-phosphate acyltransferase epsilon (Agpat5, Q9D1E8); 1-acyl-sn-glycerol-3-phosphate acyltransferase epsilon (Agpat5, Q8CGN6); Phosphatidate cytidylyltransferase 2 (Cds2, Q99L43); Phosphatidate cytidylyltransferase 2 (Cds2, Q6NSU1); CDP-diacylglycerol--glycerol-3-phosphate 3-phosphatidyltransferase, mitochondrial (Pgs1, Q8BHF7); CDP-diacylglycerol--glycerol-3-phosphate 3-phosphatidyltransferase, mitochondrial (Pgs1, Q8R4R7); Phosphatidylglycerophosphatase and protein-tyrosine phosphatase 1 (Ptpmt1, Q66GT5); Phosphatidylglycerophosphatase and protein-tyrosine phosphatase 1 (Ptpmt1, Q9D622); Glycerol-3-phosphate acyltransferase; Cardiolipin synthase

Genes in the diagram
Gpam, Crls1

Metabolites
CDP-DG(i-24:0/i-24:0); Coenzyme A; Cytidine monophosphate; Cytidine triphosphate; Dihydroxyacetone phosphate; Glycerol 3-phosphate; Hydrogen Ion; Isoheptadecanoyl-CoA; LysoPA(14:0/0:0); NAD; NADH; PA(14:0/i-17:0); PG(16:0/16:0); Phosphate; Pyrophosphate; Tetradecanoyl-CoA ; Water

Reactions among these elements
1. Dihydroxyacetone phosphate + NADH => Glycerol 3-phosphate + NAD; catalysed by Glycerol-3-phosphate dehydrogenase [NAD(+)], cytoplasmic (Gpd1)
2. Tetradecanoyl-CoA  + Glycerol 3-phosphate => Coenzyme A + LysoPA(14:0/0:0); catalysed by Glycerol-3-phosphate acyltransferase (Gpam), glycerol-3-phosphate acyltransferase

References
PMID 3027100, PMID 3755721, PMID 3015943, PMID 1721057, PMID 16682971, PMID 16141072